Exchange and demand reactions in Acidiphilium multivorum AIU301
Subsystem of KBase model GCF_000202835.1, a genome-scale metabolic model of Acidiphilium multivorum AIU301. It holds 90 reactions.

Boundary reactions, extracellular space, leaves the system: Gly-Gln; Amylotriose; BET; Gly-Cys; Cytosine; D-Mannitol; Gly-Met; Taurine; Spermidine; Maltohexaose; gly-asp-L; N-Acetyl-D-glucosamine; Fumarate; Gly-Phe; Ornithine; Thyminose; Glycerol-3-phosphate; Thiamin; Sorbitol; Hg2+; Sucrose; Maltose; Nitrite; Ala-His; Uracil; Ursin; Cys-Gly; L-Glutamine; L-Valine; Ala-Gln; Cd2+; Cbl; L-alanylglycine; Ala-Leu; GLUM; Pb; Allantoin; Arsenate; CO2; Succinate; L-Arginine; Gly-Tyr; ala-L-asp-L; Gly-Leu; L-Lysine; ala-L-glu-L; Nitrate; gly-glu-L; met-L-ala-L; ocdca; Palmitate; Xylose; L-Leucine; 4-Hydroxy-benzylalcohol; D-Ribose; Arsenite; gly-pro-L; Myristic acid; Glycerol; PPi; Putrescine; TRHL; L-Proline; Salicin; L-Isoleucine; Dulcose; D-Mannose; ala-L-Thr-L; gly-asn-L; D-Fructose.

Boundary reactions, extracellular space, both ways: Ni2+; Ca2+; O2; H+; Sulfate; Mn2+; Cl-; fe3; K+; Co2+; Phosphate; Cu2+; Zn2+; Mg; D-Glucose; NH3; H2O.

Boundary reactions, cytosol, leaves the system: Biomass; glycogen(n-1); S-Adenosyl-4-methylthio-2-oxobutanoate.